One subsystem of data_sd07 (SysBioInra/RBApy), a genome-scale metabolic model of Synechocystis sp. PCC 6803: 3 reactions and 3 genes.

1. 8-amino-7-oxononanoate synthase, EC 2.3.1.47
   H+ + L-Alanine + Pimeloyl-CoA ⇌ CO2 + CoA + 8-Amino-7-oxononanoate  (cytosplasm)
   Genes: slr0917

2. dethiobiotin synthase, EC 6.3.3.3
   ATP + CO2 + 7,8-Diaminononanoate ⇌ ADP + 3 H+ + Phosphate + Dethiobiotin  (cytosplasm)
   Genes: slr0523

3. Biotin synthase, EC 2.8.1.6
   S-Adenosyl-L-methionine + Dethiobiotin + Sulfur → H+ + Biotin + 5'-Deoxyadenosine + L-Methionine  (cytosplasm)
   Genes: slr1364

Genes: slr0917, slr1364, slr0523

Subsystem: Biotin metabolism